target_model_Cluster32_terpene_nrps (kaist-sbml/gem), a genome-scale metabolic model of an organism or community that the file does not name: subsystems with one or two reactions

Glyoxylate Metabolism
- 2 Glyoxylate + H+ => 2-Hydroxy-3-oxopropanoate + CO2 in the cytoplasm. glyoxalate carboligase (EC 4.1.1.47), encoded by SVEN_RS25735 or SVEN_RS30170 or SVEN_RS29485 or SVEN_RS33130.
- ATP + (R)-Glycerate => 3-Phospho-D-glycerate + ADP + H+ in the cytoplasm. glycerate kinase (EC 2.7.1.31), encoded by SVEN_RS31185.

Biosynthesis of siderophore group nonribosomal peptides
- isochorismate(2-) + H2O <=> Pyruvate + (2S,3S)-2,3-Dihydro-2,3-dihydroxybenzoate in the cytoplasm. Isochorismate pyruvate-hydrolase, encoded by SVEN_RS02345 or SVEN_RS27415 or SVEN_RS04570.

Arachidonic acid metabolism
- phosphatidylcholine + H2O <=> 1-Acyl-sn-glycero-3-phosphocholine + arachidonate in the cytoplasm. phosphatidylcholine 2-acylhydrolase, encoded by SVEN_RS05130 or SVEN_RS31995 or SVEN_RS14460 or SVEN_RS04870 or SVEN_RS00365 or SVEN_RS32785 or SVEN_RS04125 or SVEN_RS13990 or SVEN_RS10865 or SVEN_RS20630 or SVEN_RS32725.

D-Arginine and D-ornithine metabolism
- Hydrogen peroxide + Ammonium + 5-amino-2-oxopentanoic acid zwitterion <=> O2 + H2O + D-ornithinium(1+) in the cytoplasm. D-Ornithine:oxygen oxidoreductase (deaminating), encoded by SVEN_RS35350.
- D-argininium(1+) + H2O + O2 <=> 5-guanidino-2-oxopentanoate + Hydrogen peroxide + Ammonium in the cytoplasm. D-Arginine:oxygen oxidoreductase (deaminating), encoded by SVEN_RS35350.

Fatty acid degradation
- NAD+ + H2O + Aldehyde <=> Fatty + NADH + 2 H+ in the cytoplasm. aldehyde:NAD+ oxidoreductase, encoded by SVEN_RS17835.
- Aldehyde + NADH + H+ <=> NAD+ + ROH in the cytoplasm. primary_alcohol:NAD+ oxidoreductase, encoded by SVEN_RS09820.

Fatty acid elongation
- CoA + 3-oxo-fatty acyl-CoA(4-) <=> Acetyl-CoA + acyl-CoA in the cytoplasm. Acyl-CoA:acetyl-CoA C-acyltransferase, encoded by SVEN_RS09860.
- trans-2,3-Dehydroacyl-CoA + H2O <=> (S)-3-hydroxyacyl-CoA(4-) in the cytoplasm. (3S)-3-hydroxyacyl-CoA hydro-lyase, encoded by SVEN_RS28785 or SVEN_RS02310 or SVEN_RS27670 or SVEN_RS15340 or SVEN_RS08145 or SVEN_RS01330 or SVEN_RS00115.

Naphthalene degradation
- 2-Naphthaldehyde + NADH + H+ <=> NAD+ + (2-Naphthyl)methanol in the cytoplasm. (2-naphthyl)methanol:NAD+ oxidoreductase, encoded by SVEN_RS09820.
- 1-Naphthaldehyde + H+ + NADH <=> NAD+ + 1-Hydroxymethylnaphthalene in the cytoplasm. 1-hydroxymethylnaphthalene:NAD+ oxidoreductase, encoded by SVEN_RS09820.

Phosphonate and phosphinate metabolism
- 1-Carboxyvinyl <=> Carboxyphosphonopyruvate in the cytoplasm. 1-carboxyvinyl carboxyphosphonate phosphorylmutase, encoded by SVEN_RS22355.
- Carboxyphosphonopyruvate + H+ <=> 3-(Hydrohydroxyphosphoryl)pyruvate + CO2 in the cytoplasm. carboxyphosphonopyruvate carboxy-lyase, encoded by SVEN_RS22355.

Caffeine metabolism
- 1,7-Dimethylxanthine <=> 5-Acetylamino-6-formylamino-3-methyluracil in the cytoplasm. rxn07730, encoded by SVEN_RS36435 or SVEN_RS11535 or SVEN_RS27220.
- 2 H2O + O2 + 1,3,7-Trimethyluric <=> Hydrogen peroxide + CO2 + 3,6,8-Trimethylallantoin in the cytoplasm. R07981, encoded by SVEN_RS30215.

One carbon pool by folate
- 5,10-Methenyltetrahydrofolate + H2O <=> 5-Formyltetrahydrofolate + H+ in the cytoplasm. S-Aminomethyldihydrolipoylprotein:(6S)-tetrahydrofolate aminomethyltransferase (ammonia-forming), encoded by SVEN_RS19510.

Benzoate degradation
- cis,cis-muconate + 2 H+ <=> O2 + Catechol in the cytoplasm. Catechol:oxygen 1,2-oxidoreductase(decyclizing), encoded by SVEN_RS21230.
- 5-Oxo-4,5-dihydrofuran-2-acetate + H2O <=> H+ + 3-Oxoadipate in the cytoplasm. 4-carboxymethylbut-3-en-4-olide enol-lactonohydrolase, encoded by SVEN_RS22475.

Retinol metabolism
- All-trans-Retinal + NADH + H+ <=> NAD+ + all-trans-retinol in the cytoplasm. retinol:NAD+ oxidoreductase, encoded by SVEN_RS09820.

Aminobenzoate degradation
- 4-Nitrophenyl + H2O <=> H+ + 4-nitrophenolate + Phosphate in the cytoplasm. 4-Nitrophenyl phosphate phosphohydrolase, encoded by SVEN_RS25685 or SVEN_RS36275 or SVEN_RS07875.
- H2O + Benzamide <=> benzoate + Ammonium in the cytoplasm. Acylamide aminohydrolase, encoded by SVEN_RS28565.

Various types of N-glycan biosynthesis
- (Gal)1(GlcNAc)3(LFuc)1(Man)3(Asn)1 + H2O <=> N-Acetyl-D-glucosamine + (Gal)1(GlcNAc)2(LFuc)1(Man)3(Asn)1 in the cytoplasm. R09323, encoded by SVEN_RS12005.

Zeatin biosynthesis
- Prenal + Reduced + Adenine <=> H2O + A + N6-(delta2-Isopentenyl)-adenine in the cytoplasm. N6-dimethylallyladenine:(acceptor) oxidoreductase, encoded by SVEN_RS06915 or SVEN_RS11345 or SVEN_RS27455.
- Diphosphate + tRNA <=> tRNA + Dimethylallyl diphosphate in the cytoplasm. delta2-isopentenyl-diphosphate:tRNA isopentenyltransferase, encoded by SVEN_RS27135.

Styrene degradation
- acrylamide + H2O <=> acrylate + Ammonium in the cytoplasm. AMID5, encoded by SVEN_RS28565.

Pentose phosphate pathway
- D-Glucono-1,5-lactone + H2O <=> H+ + D-Gluconate in the cytoplasm. D-Glucono-1,5-lactone lactonohydrolase, encoded by SVEN_RS32900.

Methane metabolism
- GTP + H+ + (2S)-2-phospholactate <=> Diphosphate + L-lactyl-2-diphospho-5'-guanosine in the cytoplasm. GTP:2-phospho-L-lactate guanylyltransferase, encoded by SVEN_RS32255 or SVEN_RS26055.
- (2R)-O-Phospho-3-sulfolactate + H2O <=> Phosphate + (2R)-3-Sulfolactate in the cytoplasm. (R)-2-phospho-3-sulfolactate phosphohydrolase, encoded by SVEN_RS12310.

Other types of O-glycan biosynthesis
- Dolichyl phosphate D-mannose + omega-Agatoxin <=> Dolichyl + (Man)1(Ser/Thr)1 in the cytoplasm. R07620, encoded by SVEN_RS14720.

Selenocompound metabolism
- 3 H2O + 3 NADP+ + hydrogen selenide <=> 3 NADPH + Selenite + 5 H+ in the cytoplasm. Hydrogen selenide:NADP+ oxidoreductase, encoded by SVEN_RS34540 or SVEN_RS02965.
- 2 NADP+ + 2 H2O + Methaneselenol <=> 2 NADPH + H+ + Methylselenic in the cytoplasm. methaneselenol:NADP+ oxidoreductase, encoded by SVEN_RS34540 or SVEN_RS02965.

Glycosphingolipid biosynthesis - globo series
- D-Galactose + beta-D-Galactosyl-(1->4)-beta-D-glucosyl-(1<->1)-ceramide <=> alpha-D-Galactosyl-(1->4)-beta-D-galactosyl-(1->4)-beta-D-glucosyl-(1<->1)-ceramide + H2O in the cytoplasm. R05961, encoded by SVEN_RS19195 or SVEN_RS06145 or SVEN_RS33465 or SVEN_RS25890.
- Globoside + H2O <=> alpha-D-Galactosyl-(1->4)-beta-D-galactosyl-(1->4)-beta-D-glucosyl-(1<->1)-ceramide + N-acetyl-D-galactosamine in the cytoplasm. R05963_c, encoded by SVEN_RS12005.

Sulfur metabolism
- Aldehyde + 2 H+ + H2O + FMN + Sulfite <=> Alkanesulfonate + O2 + Reduced FMN in the cytoplasm. alkanesulfonate, reduced-FMN:oxygen oxidoreductase, encoded by SVEN_RS15305 or SVEN_RS03775.
- isothiocyanic acid + H+ + Sulfite <=> hydrogen cyanide + trioxidosulfanidosulfate(1-) in the cytoplasm. thiosulfate:cyanide sulfurtranserase, encoded by SVEN_RS19460.

Caprolactam degradation
- epsilon-Caprolactone + H2O <=> 6-Hydroxyhexanoic + H+ in the cytoplasm. epsilon-Caprolactone lactonohydrolase, encoded by SVEN_RS32900.

Glycosphingolipid biosynthesis - ganglio series
- D-Galactosyl-N-acetyl-D-galactosaminyl-(N-acetylneuraminyl)-D-galactosyl-D-glucosylceramide + H2O <=> N-Acetyl-D-galactosaminyl-(N-acetylneuraminyl)-D-galactosyl-D-glucosylceramide + D-Galactose in the cytoplasm. D-Galactosyl-N-acetyl-D-galactosaminyl-(N-acetylneuraminyl)-D-, encoded by SVEN_RS32735.
- H2O + N-Acetyl-D-galactosaminyl-(N-acetylneuraminyl)-D-galactosyl-D-glucosylceramide <=> GM3 + N-acetyl-D-galactosamine in the cytoplasm. N-Acetyl-D-galactosaminyl-(N-acetylneuraminyl)-D-galactosyl-D-, encoded by SVEN_RS12005.

Peptidoglycan biosynthesis
- UDP + H+ + undecaprenyldiphosphonato-N-acetyl-(N-acetylglucosaminyl)muramoyl-L-alanyl-gamma-D-glutamyl-L-lysyl-D-alanyl-D-alanine <=> undecaprenyldiphosphonato-N-acetylmuramoyl-L-alanyl-D-gamma-glutamyl-L-lysyl-D-alanyl-D-alanine + UDP-N-acetyl-D-glucosamine in the cytoplasm. UDP-N-acetyl-D-glucosamine:N-acetyl-alpha-D-muramyl(oyl-L-Ala-gamma-D-Glu-L-Lys-D-Ala-D-Ala)-diphosphoundecaprenol 4-beta-N-acetylglucosaminlytransferase, encoded by SVEN_RS00895.
- di-trans,poly-cis-Undecaprenyl <=> Undecaprenyl-diphospho-N-acetylmuramoyl-(N-acetylglucosamine)-L-ala-D-glu-meso-2,6-diaminopimeloyl-D-ala-D-ala + [GlcNAc-(1->4)-Mur2Ac(oyl-L-Ala-g-D-Glu-A2pm-D-Ala-D-Ala)]n-diphosphoundecaprenol in the cytoplasm. [poly-N-acetyl-D-glucosaminyl-(1->4)-(N-acetyl-D-muramoylpentapeptide)]-diphosphoundecaprenol:[N-acetyl-D-glucosaminyl-(1->4)-N-acetyl-D-muramoylpentapeptide]-diphosphoundecaprenol polysaccharidetransferase;, encoded by SVEN_RS23360.

Aminoacyl-tRNA biosynthesis
- L-Glutamine + H2O + ATP + L-Aspartyl-tRNA(Asn) <=> L-Glutamate + ADP + Asn-tRNA(Asn) + Phosphate + 2 H+ in the cytoplasm. Asp-tRNA(Asn):L-glutamine amido-ligase (ADP-forming), encoded by SVEN_RS25630 or SVEN_RS25625 or SVEN_RS25640.

Linoleic acid metabolism
- H2O + phosphatidylcholine <=> 1-Acyl-sn-glycero-3-phosphocholine + linoleate in the cytoplasm. phosphatidylcholine 2-acylhydrolase, encoded by SVEN_RS05130 or SVEN_RS31995 or SVEN_RS14460 or SVEN_RS04870 or SVEN_RS00365 or SVEN_RS32785 or SVEN_RS04125 or SVEN_RS13990 or SVEN_RS10865 or SVEN_RS20630 or SVEN_RS32725.
- gamma-linolenate + 2 H2O + A <=> O2 + linoleate + Reduced in the cytoplasm. Linoleoyl-CoA,hydrogen-donor:oxygen oxidoreductase, encoded by SVEN_RS35940.

Toluene degradation
- 2 H+ + 3-Methyl-cis,cis-hexadienedioate <=> O2 + 4-methylcatechol in the cytoplasm. 4-Methylcatechol:oxygen 1,2-oxidoreductase(decyclizing), encoded by SVEN_RS21230.

Sesquiterpenoid and triterpenoid biosynthesis
- squalene <=> Diploptene in the cytoplasm. squalene mutase (cyclizing), encoded by SVEN_RS31960.

Phenylalanine, tyrosine and tryptophan biosynthesis
- L-Arogenate + H+ <=> L-Phenylalanine + H2O + CO2 in the cytoplasm. L-arogenate hydro-lyase (decarboxylating; L-phenylalanine-forming), encoded by SVEN_RS34880.

Primary bile acid biosynthesis
- (25R)-3alpha,7alpha-Dihydroxy-5beta-cholestanoyl-CoA <=> (25S)-3alpha,7alpha-Dihydroxy-5beta-cholestanoyl-CoA in the cytoplasm. 3alpha,7alpha-dihydroxy-5beta-cholestanoyl-CoA 25-epimerase, encoded by SVEN_RS27095 or SVEN_RS31760.
- (25R)-3alpha,7alpha,12alpha-Trihydroxy-5beta-cholestan-26-oyl-CoA <=> (25S)-3alpha,7alpha,12alpha-Trihydroxy-5beta-cholestan-26-oyl-CoA in the cytoplasm. 3alpha,7alpha,12alpha-trihydroxy-5beta-cholestan-26-oyl-CoA 25-epimerase, encoded by SVEN_RS27095 or SVEN_RS31760.

Terpenoid backbone biosynthesis
- Geranylgeranyl diphosphate + 3 H+ + 3 NADPH <=> 3 NADP+ + Phytyl in the cytoplasm. geranylgeranyl reductase, encoded by SVEN_RS03415 or SVEN_RS21130.

Nitrotoluene degradation
- 2,4-Diamino-6-nitrotoluene + Acetyl-CoA <=> CoA + 4-Acetamido-2-amino-6-nitrotoluene in the cytoplasm. acetyl-CoA:2,4-diamino-6-nitrotoluene N-acetyltransferase, encoded by SVEN_RS36435 or SVEN_RS11535 or SVEN_RS27220.

Riboflavin metabolism
- 2 H2O + 2 Quinone <=> O2 + 2 hydroquinone in the cytoplasm. Hydroquinone:oxygen oxidoreductase, encoded by SVEN_RS33880.

Ethylbenzene degradation
- CoA + Benzoyl <=> S-Benzoate + Acetyl-CoA in the cytoplasm. rxn03796, encoded by SVEN_RS09860.

Isoquinoline alkaloid biosynthesis
- NAD+ + H2O + dopamine <=> O2 + tyramine + H+ + NADH in the cytoplasm. Monophenol,L-dopa:oxygen oxidoreductase, encoded by SVEN_RS33880.